1359162.3 (emmamglass/PATHGENN): Pentose phosphate pathway
Organism: Anaplasma phagocytophilum str. Webster
10 reactions and 10 genes.
The model file names no subsystems; reactions are grouped by the subsystem or pathway that their identifiers have in BiGG, VMH, KEGG or MetaCyc, so a group may be only a fragment of its pathway.
The model names genes by KEGG entries, such as apy:YYU_03055. These are probably homologs, not this organism's own genes.

- ribose-5-phosphate <-> D-Ribulose5-phosphate in the cytosol. 5-phosphoribose isomerase (EC 5.3.1.6), encoded by apy:YYU_03055.
- D-Ribulose5-phosphate <-> D-Xylulose5-phosphate in the cytosol. Erythrose-4-Phosphate Epimerase (EC 5.1.3.1), encoded by aph:APH_0002.
- D-Xylulose5-phosphate + alpha-D-Ribose 5-phosphate <-> Glyceraldehyde3-phosphate + Sedoheptulose7-phosphate in the cytosol. Transketolase (EC 2.2.1.1), encoded by apha:WSQ_01270 or aph:APH_0340 or apha:WSQ_01620.
- D-Xylulose5-phosphate + D-Erythrose4-phosphate <-> 6-O-phosphonato-beta-D-fructofuranose + Glyceraldehyde3-phosphate in the cytosol. D-Fructose 6-phosphate:D-glyceraldehyde-3-phosphate glycolaldehyde transferase (EC 2.2.1.1), encoded by apha:WSQ_01270 or aph:APH_0340 or apha:WSQ_01620.
- Glyceraldehyde3-phosphate + Sedoheptulose7-phosphate <-> D-fructose-6-phosphate + D-Erythrose4-phosphate in the cytosol. Transaldolase (EC 2.2.1.2), encoded by aph:APH_0492.
- deoxyribose-5-phosphate <-> Acetaldehyde + Glyceraldehyde3-phosphate in the cytosol. 2-Deoxy-D-Ribose-5-Phosphate Acetaldehyde-Lyase (D-Glyceraldehyde-3-Phosphate-Forming) (EC 4.1.2.4), encoded by tid:Thein_0176.
- Ribose 1-phosphate <-> alpha-D-Ribose 5-phosphate in the cytosol. Phosphoglucomutase (EC 5.4.2.2, 5.4.2.7), encoded by salx:SALLE_v1c03860.
- beta-D-Glucose + NADP <-> Gluconolactone + NADPH + H+ in the cytosol. beta-D-Glucose:NADP+ 1-oxoreductase (EC 1.1.1.119, 1.1.1.47), encoded by syj:D082_18530.
- NAD + beta-D-Glucose <-> NADH + H+ + Gluconolactone in the cytosol. beta-D-Glucose:NAD+ 1-oxoreductase (EC 1.1.1.118, 1.1.1.47), encoded by syj:D082_18530.
- ATP + ribose-5-phosphate <-> AMP + H+ + PRPP in the cytosol. 5-phosphoribose pyrophosphorylase (EC 2.7.6.1), encoded by aph:APH_1112.